AGORA2 Pseudomonas aeruginosa NCMG1179: Transport, extracellular
Organism: Pseudomonas aeruginosa NCMG1179
4 reactions and 2 genes.
Reactions are grouped by the subsystem they have in other AGORA2 strains.

- N(alpha)-Benzyloxycarbonyl-L-leucine [extracellular] <=> N(alpha)-Benzyloxycarbonyl-L-leucine [periplasm]. N(alpha)-Benzyloxycarbonyl-L-leucine diffusion extracellular to periplasm, no gene assigned.
- Benzamide [extracellular] <=> Benzamide [periplasm]. Benzamide diffusion extracellular to periplasm, no gene assigned.
- H+ + NADH + 2 Nitric oxide => H2O + Nitrous oxide + NAD+ in the cytoplasm. NADH:flavorubredoxin oxidoreductase (EC 1.7.1.14), encoded by NCGM1179_RS21780 or NCGM1179_RS21775.
- Toluene [extracellular] <=> Toluene [periplasm]. Toluene diffusion extracellular to periplasm, no gene assigned.